"Chloroalkane and chloroalkene degradation" in an organism or community that the file does not name
Subsystem of iPfu, Genome-scale metabolic model of Pyrococcus furiosus Strain DSM 3638 (zhanglab/GEM-iPfu), a genome-scale metabolic model of an organism or community that the file does not name. It holds 3 reactions and 3 genes.

1. trans-3-Chloro-2-propene-1-ol:NAD+ oxidoreductase (R05233), EC 1.1.1.1
   NAD + trans-3-Chloro-2-propene-1-ol -> NADH + Proton (H+) + trans-3-Chloroallyl aldehyde  (cytosol)
   Genes: PF0608 and PF0075

2. cis-3-chloro-2-propene-1-ol:NAD+ oxidoreductase (R05234), EC 1.1.1.1
   NAD + cis-3-Chloro-2-propene-1-ol -> NADH + Proton (H+) + cis-3-Chloroallyl aldehyde  (cytosol)
   Genes: PF0608 and PF0075

3. Chloroacetic acid halidohydrolase (R05287), EC 3.8.1.2, 3.8.1.3
   H2O + Chloroacetic acid -> Glycolate + Hydrochloric acid  (cytosol)
   Genes: PF0463

Genes: PF0608, PF0075, PF0463